Organism: Mus musculus
Category: Metabolic

## Summary
A triglyceride (TG, triacylglycerol, TAG, or triacylglyceride) is an ester derived from glycerol and three fatty acids. Triglycerides are the main constituents of body fat in humans and other animals, as well as vegetable fat. They are also present in the blood to enable the bidirectional transference of adipose fat and blood glucose from the liver, and are a major component of human skin oils (Wikipedia). De novo biosynthesis of triglycerides is also known as the phosphatidic acid pathway, and it is mainly associated with the liver and adipose tissue. All membrane-localized enzymes are coloured dark green in the image. First, dihydroxyacetone phosphate (or glycerone phosphate) from glycolysis is used by the cytosolic enzyme glycerol-3-phosphate dehydrogenase [NAD(+)] to synthesize sn-glycerol 3-phosphate. Second, the mitochondrial outer membrane enzyme glycerol-3-phosphate acyltransferase esterifies an acyl-group to the sn-1 position of sn-glycerol 3-phosphate to form 1-acyl-sn-glycerol 3-phosphate (lysophosphatidic acid or LPA). The next three steps are localized to the endoplasmic reticulum membrane. The enzyme 1-acyl-sn-glycerol-3-phosphate acyltransferase converts LPA into phosphatidic acid (1,2-diacyl-sn-glycerol 3-phosphate) by esterifying an acyl-group to the sn-2 position of the glycerol backbone. Next, magnesium-dependent phosphatidate phosphatase catalyzes the conversion of phosphatidic acid into diacylglycerol. Last, the enzyme diacylglycerol O-acyltransferase synthesizes triacylglycerol from diacylglycerol and a fatty acyl-CoA.

## Proteins
Diacylglycerol O-acyltransferase 1 (Dgat1, Q9Z2A7); Glycerol-3-phosphate acyltransferase 1, mitochondrial (Gpam, Q61586); Phosphatidate phosphatase LPIN1 (Lpin1, Q91ZP3); 1-acyl-sn-glycerol-3-phosphate acyltransferase beta (Agpat2, Q8K3K7); Glycerol-3-phosphate dehydrogenase [NAD(+)], cytoplasmic (Gpd1, P13707)

## Metabolites
Adrenoyl-CoA; Coenzyme A; DG(18:0/20:2(11Z,14Z)/0:0); Dihydroxyacetone phosphate; Eicosadienoyl-CoA; Glycerol 3-phosphate; Hydrogen Ion; LPA(18:0/0:0); NAD; NADH; PA(18:0/20:2(11Z,14Z)); Phosphate; Stearoyl-CoA; TG(18:0/20:2(11Z,14Z)/22:4(7Z,10Z,13Z,16Z)); Water

## Steps
1. NADH + Dihydroxyacetone phosphate + Hydrogen Ion => NAD + Glycerol 3-phosphate; catalyst: Glycerol-3-phosphate dehydrogenase [NAD(+)], cytoplasmic (Gpd1)
2. Stearoyl-CoA + Glycerol 3-phosphate => Coenzyme A + LPA(18:0/0:0); catalyst: Glycerol-3-phosphate acyltransferase 1, mitochondrial (Gpam)
3. Transport: LPA(18:0/0:0) [Mitochondrial Outer Membrane] => LPA(18:0/0:0) [Endoplasmic Reticulum Membrane]
4. LPA(18:0/0:0) + Eicosadienoyl-CoA => Coenzyme A + PA(18:0/20:2(11Z,14Z)); catalyst: 1-acyl-sn-glycerol-3-phosphate acyltransferase beta (Agpat2)
5. Water + PA(18:0/20:2(11Z,14Z)) => Phosphate + DG(18:0/20:2(11Z,14Z)/0:0); catalyst: Phosphatidate phosphatase LPIN1 (Lpin1)
6. DG(18:0/20:2(11Z,14Z)/0:0) + Adrenoyl-CoA => Coenzyme A + TG(18:0/20:2(11Z,14Z)/22:4(7Z,10Z,13Z,16Z)); catalyst: Diacylglycerol O-acyltransferase 1 (Dgat1)

## Linked pathways
Glycolysis via Dihydroxyacetone phosphate

Pathway: De Novo Triacylglycerol Biosynthesis TG(18:0/20:2(11Z,14Z)/22:4(7Z,10Z,13Z,16Z)) (SMP0065986, PW066996)